Histidine metabolism in Leptotrichia trevisanii
Subsystem of 109328.8 (emmamglass/ProbioticsAndWomensHealth), a genome-scale metabolic model of Leptotrichia trevisanii. It holds 10 reactions and 12 genes.
The model file names no subsystems; reactions are grouped by the subsystem or pathway that their identifiers have in BiGG, VMH, KEGG or MetaCyc, so a group may be only a fragment of its pathway.
Identifiers like lte:JMUB4039_1348 are KEGG genes, often of other species, which seem to stand in for this genome's matching genes.

1. Phosphoribosyladenosine Triphosphate:Pyrophosphate Phosphoribosyltransferase, EC 2.4.2.17
   PRPP + ATP => Phosphoribosyl-ATP + PPi + H+  (cytosol)
   Genes: lte:JMUB4039_1348 or lte:JMUB4039_1349

2. Phosphoribosyl-Atp Pyrophosphatase, EC 3.6.1.31
   H2O + Phosphoribosyl-ATP => Phosphoribosyl-AMP + PPi + 2 H+  (cytosol)
   Genes: lhf:JCM16775_1339

3. 1-(5-phospho-D-ribosyl)-AMP 1,6-hydrolase, EC 3.5.4.19
   H2O + Phosphoribosyl-AMP <=> phosphoribosylformiminoaicar-phosphate  (cytosol)
   Genes: lhf:JCM16775_1339

4. 1-(5-Phosphoribosyl)-5-[(5-Phosphoribosylamino)Methylideneamino]Imidazole-4-Carboxamide Ketol-Isomerase, EC 5.3.1.16
   phosphoribosylformiminoaicar-phosphate <=> phosphoribulosylformimino-AICAR-phosphate  (cytosol)
   Genes: lhf:JCM16775_1334

5. GLUTAMIDOTRANS-RXN, EC 2.4.2.-, 4.1.3.-, 4.3.2.10
   L-Glutamine + phosphoribulosylformimino-AICAR-phosphate => D-erythro-imidazol-glycerol-phosphate + AICAR + L-Glutamate + H+  (cytosol)
   Genes: lot:AXF11_00495 or lot:AXF11_00480

6. 5-Amino-2-oxopentanoate:2-oxoglutarate aminotransferase, EC 2.6.1.9
   L-Glutamate + imidazole acetol-phosphate <=> 2-Oxoglutarate + L-histidinol-phosphate  (cytosol)
   Genes: lte:JMUB4039_1344

7. HISTIDPHOS-RXN, EC 3.1.3.15
   L-histidinol-phosphate + H2O => L-Histidinol + Phosphate  (cytosol)
   Genes: lte:JMUB4039_1458 or lba:Lebu_1217 or lte:JMUB4039_1615

8. Histidinol dehydrogenase, EC 1.1.1.23
   NAD + L-Histidinol <=> NADH + H+ + L-Histidinal  (cytosol)
   Genes: lte:JMUB4039_1347

9. Histidinal dehydrogenase, EC 1.1.1.23
   L-Histidinal + H2O + NAD <=> L-Histidine + NADH + 2 H+  (cytosol)
   Genes: lte:JMUB4039_1347

10. D-erythro-1-(Imidazol-4-yl)glycerol 3-phosphate hydro-lyase, EC 4.2.1.19
   D-erythro-imidazol-glycerol-phosphate => imidazole acetol-phosphate + H2O  (cytosol)
   Genes: lte:JMUB4039_1342

Genes: lte:JMUB4039_1458, lba:Lebu_1217, lte:JMUB4039_1615, lhf:JCM16775_1334, lte:JMUB4039_1347, lte:JMUB4039_1348, lte:JMUB4039_1349, lot:AXF11_00495, lot:AXF11_00480, lhf:JCM16775_1339, lte:JMUB4039_1342, lte:JMUB4039_1344